AGORA2 Escherichia coli S88: Glutathione metabolism
Organism: Escherichia coli S88
8 reactions and 14 genes.

reaction | equation | compartment | EC | gene rule | PMID
5GLUP5T1: (5-Glutamyl)-peptide:amino-acid 5-glutamyltransferase | L-3-Cyanoalanine + L-glutamate + H+ <-> gamma-Glutamyl-beta-cyanoalanine + H2O | cytosol | 2.3.2.2 | ECS88_RS20725 or ECS88_RS11700 | -
5GLUP5T2: (5-Glutamyl)-peptide:amino-acid 5-glutamyltransferase | L-3-Cyanoalanine + L-glutamate + 2 H+ -> gamma-Glutamyl-3-aminopropiononitrile + CO2 + H2O | cytosol | 2.3.2.2 | ECS88_RS11700 or ECS88_RS20725 | -
AMPTASECG: Alanyl Aminopeptidase (Cys-Gly) | L-cysteinylglycine + H2O -> L-cysteine + Glycine | cytosol | 3.4.11.1, 3.4.11.2, 3.4.11.23, 3.4.13.-, 3.4.13.18 | ECS88_RS01765 or ECS88_RS25855 or ECS88_RS14315 or ECS88_RS05875 or ECS88_RS02225 or ECS88_RS05315 or ECS88_RS14940 or (ECS88_RS26410 or ECS88_RS05315) | -
GLUCYS: Gamma-Glutamylcysteine Synthetase | ATP + L-cysteine + L-glutamate -> ADP + gamma-L-Glutamyl-L-cysteine + H+ + phosphate | cytosol | 6.3.2.2 | ECS88_RS16185 | -
GTHS: Glutathione Synthetase | ATP + gamma-L-Glutamyl-L-cysteine + Glycine -> ADP + Reduced glutathione + H+ + phosphate | cytosol | 6.3.2.3 | ECS88_RS17600 | -
GTHP: Glutathione Peroxidase | 2 Reduced glutathione + Hydrogen peroxide -> Oxidized glutathione + 2 H2O | cytosol | 1.11.1.9 | ECS88_RS10115 | -
GTHRD: glutathione disulfide reductase | 2 Reduced glutathione + NADP+ <-> Oxidized glutathione + H+ + NADPH | cytosol | 1.8.1.7 | ECS88_RS21040 | -
GGTA: Gamma-glutamyltransferase | L-cysteinylglycine + L-glutamate -> Reduced glutathione + H2O | cytosol | 2.3.2.2 | ECS88_RS11700 or ECS88_RS20725 | -